gluconeogenesis I in Prevotella sp.
Subsystem of Prevotella_sp._TF2-5_[PrespTF25_FD]-draft (thh32/MiMiC2), a genome-scale metabolic model of Prevotella sp.. It holds 5 reactions and 4 genes.

1. (S)-malate:NAD+ oxidoreductase (decarboxylating) (rxn00159_c0), EC 1.1.1.38
   NAD + L-Malate -> CO2 + NADH + Pyruvate  (cytosol)
   Genes: scaffold00006_31007_33286
   KEGG R00214; MetaNetX MNXR101446

2. (S)-Malate:NADP+ oxidoreductase(oxaloacetate-decarboxylating) (rxn00161_c0), EC 1.1.1.40
   NADP + L-Malate -> CO2 + NADPH + Pyruvate  (cytosol)
   Genes: scaffold00006_31007_33286
   KEGG R00216; MetaNetX MNXR101443

3. oxaloacetate carboxy-lyase (pyruvate-forming) (rxn00162_c0), EC 1.1.1.40
   H+ + Oxaloacetate -> CO2 + Pyruvate  (cytosol)
   Genes: scaffold00002_110465_109389 or scaffold00006_31007_33286
   KEGG R00217; MetaNetX MNXR102097

4. D-Glyceraldehyde-3-phosphate:NAD+ oxidoreductase(phosphorylating) (rxn00781_c0), EC 1.2.1.12
   Phosphate + NAD + Glyceraldehyde3-phosphate <-> H+ + NADH + 1,3-Bisphospho-D-glycerate  (cytosol)
   Genes: scaffold00002_22073_23095
   KEGG R01061; MetaNetX MNXR100040

5. 2-Phospho-D-glycerate 2,3-phosphomutase (rxn01106_c0), EC 5.4.2.12
   2-Phospho-D-glycerate <-> 3-Phosphoglycerate  (cytosol)
   Genes: scaffold00009_119500_118370
   KEGG R01518; MetaNetX MNXR102547